Drug metabolism - other enzymes in Mycoplasmoides pneumoniae FH
Subsystem of 722438.5 (emmamglass/Bacterial_Pathogens_GENRE_Database), a genome-scale metabolic model of Mycoplasmoides pneumoniae FH. It holds 8 reactions and 5 genes.
The model file names no subsystems; reactions are grouped by the subsystem or pathway that their identifiers have in BiGG, VMH, KEGG or MetaCyc, so a group may be only a fragment of its pathway.
The model names genes by KEGG entries, such as mpn:MPN561. These are probably homologs, not this organism's own genes.

- 5-Fluorouridine + ATP <-> 5-Fluorouridine monophosphate + ADP + H+ in the cytosol. ATP:5-fluorouridine 5'-phosphotransferase (EC 2.7.1.48), encoded by mpn:MPN561.
- 5'-Deoxy-5-fluorocytidine + H2O + H+ <-> Doxifluridine + NH3 in the cytosol. 5'-deoxy-5-fluorocytidine aminohydrolase (EC 3.5.4.5), encoded by mpn:MPN065.
- 5-FU + 5-Deoxyribose-1-phosphate -> Phosphate + Doxifluridine in the cytosol. 5'-deoxy-5-fluorouridine:phosphate deoxy-alpha-D-ribosyltransferase (EC 2.4.2.4), encoded by mpm:MPNA0640.
- deoxyribose-1-phosphate + 5-FU -> Floxuridine + Phosphate in the cytosol. 5-fluorodeoxyuridine:phosphate deoxy-alpha-D-ribosyltransferase (EC 2.4.2.4), encoded by mpm:MPNA0640.
- Floxuridine + ATP <-> 5-Fluorodeoxyuridine monophosphate + ADP + H+ in the cytosol. ATP:5-fluorodeoxyuridine 5'-phosphotransferase (EC 2.7.1.21), encoded by mpm:MPNA0440.
- 6-Methylmercaptopurine + PRPP <-> 6-Methylthioinosine-5'-monophosphate + PPi + H+ in the cytosol. 6-Methylthiopurine 5'-Monophosphate Ribonucleotide:Diphosphate Phospho-D-Ribosyltransferase (EC 2.4.2.8), encoded by mpm:MPNA6720.
- Mercaptopurine + PRPP <-> 6-Thioinosine 5'-monophosphate + PPi + H+ in the cytosol. 6-Thioinosine 5'-Monophosphate:Diphosphate Phospho-D-Ribosyltransferase (EC 2.4.2.8), encoded by mpm:MPNA6720.
- Thioguanine + PRPP <-> 6-Thioguanosine monophosphate + PPi + H+ in the cytosol. 6-Thioguanosine Monophosphate:Diphosphate Phospho-D-Ribosyltransferase (EC 2.4.2.8), encoded by mpm:MPNA6720.